Path2Models BMID000000140626: Glycerolipid metabolism
Organism: Ethanoligenens harbinense (strain DSM 18485 / JCM 12961 / CGMCC 1.5033 / YUAN-3)
8 reactions and 13 genes.
The model assigns no subsystems; reactions are grouped by the KEGG pathway of their KEGG reaction, so a group may be only a fragment of its pathway. Arrows are two-way because the pipeline did not curate directions.

- H(+) + NADH(2-) + glycerone <=> NAD(+) + alditol in the intracellular. glycerol:NAD+ 2-oxidoreductase (EC 1.1.1.1, 1.1.1.14, 1.1.1.287, 1.1.1.6, 1.1.99.22), encoded by Ethha_1726 or Ethha_1736.
- H(+) + glycerone + NADPH <=> NADP(+) + alditol in the intracellular. glycerol:NADP+ 2-oxidoreductase (glycerone-forming) (EC 1.1.1.-, 1.1.1.156), encoded by Ethha_1726 or Ethha_1736.
- 3-[alpha-D-galactosyl-(1->6)-beta-D-galactosyl]-1,2-diacyl-sn-glycerol + H2O <=> D-galactopyranose + 1,2-diacyl-3-beta-D-galactosyl-sn-glycerol in the intracellular. Digalactosyl-diacylglycerol galactohydrolase (EC 3.2.1.22), encoded by Ethha_0898 or Ethha_1782.
- H(+) + UDP + 1,2-diacyl-3-beta-D-galactosyl-sn-glycerol <=> 1,2-diacyl-sn-glycerol + UDP-alpha-D-galactose in the intracellular. UDPgalactose:1,2-diacylglycerol 3-beta-D-galactosyltransferase (EC 2.4.1.46), encoded by MetaCyc_GIWT_2246_MONOMER.
- H(+) + a 1,2-diacylglycerol-3-phosphate + ADP <=> ATP + 1,2-diacyl-sn-glycerol in the intracellular. ATP:1,2-diacylglycerol 3-phosphotransferase (EC 2.7.1.107), encoded by Ethha_1190 or MetaCyc_GIWT_60_MONOMER or MetaCyc_GIWT_1221_MONOMER.
- 1,2-diacyl-sn-glycerol + phosphate <=> a 1,2-diacylglycerol-3-phosphate + H2O in the intracellular. 1,2-diacyl-sn-glycerol 3-phosphate phosphohydrolase (EC 3.1.3.4, 3.1.3.81), encoded by Ethha_1190.
- a 1,2-diacylglycerol-3-phosphate + CoA <=> 1-acyl-sn-glycerol 3-phosphate + acyl-CoA in the intracellular. acyl-CoA:1-acyl-sn-glycerol-3-phosphate 2-O-acyltransferase (EC 2.3.1.51), encoded by Ethha_1459 or MetaCyc_GIWT_1496_MONOMER.
- CoA + 1-acyl-sn-glycerol 3-phosphate <=> acyl-CoA + sn-glycerol 3-phosphate(2-) in the intracellular. acyl-CoA:sn-glycerol-3-phosphate 1-O-acyltransferase (EC 2.3.1.15), encoded by Ethha_0315 or Ethha_1155 or MetaCyc_GIWT_1185_MONOMER.